fmt.metaG.01044A.bin.149.KEGGprot.extended (emmamglass/reconstructor): Terpenoid backbone biosynthesis
Organism: an organism or community that the file does not name
11 reactions and 10 genes.
The model file names no subsystems; reactions are grouped by the subsystem or pathway that their identifiers have in BiGG, VMH, KEGG or MetaCyc, so a group may be only a fragment of its pathway.
The model names genes by KEGG entries, such as bpro:PMF13cell1_02713. These are probably homologs, not this organism's own genes.

- 2-C-methyl-D-erythritol2-4-cyclodiphosphate + CMP -> 2-phospho-4--cytidine5-diphospho-2-C-methyl-D-erythritol in the cytosol. 2-C-methyl-D-erythritol 2,4-cyclodiphosphate synthase (EC 4.6.1.12), encoded by bpro:PMF13cell1_02713 or rob:CK5_09870.
- ATP + 4--cytidine5-diphospho-2-C-methyl-D-erythritol <-> ADP + H+ + 2-phospho-4--cytidine5-diphospho-2-C-methyl-D-erythritol in the cytosol. Cdp-Me Kinase (EC 2.7.1.148), encoded by rob:CK5_13010.
- NADP + 2-C-methyl-D-erythritol4-phosphate <-> NADPH + H+ + 1-deoxy-D-xylulose5-phosphate in the cytosol. 1-Deoxy-D-xylulose-5-phosphate isomeroreductase (EC 1.1.1.267), encoded by rob:CK5_30100.
- 2 H+ + 2-C-methyl-D-erythritol2-4-cyclodiphosphate + 2 Reducedferredoxin <-> H2O + 1-Hydroxy-2-methyl-2-butenyl 4-diphosphate + 2 Oxidizedferredoxin in the cytosol. (E)-4-hydroxy-3-methylbut-2-en-1-yl-diphosphate:oxidized ferredoxin (EC 1.17.7.1), encoded by rob:CK5_03010.
- 1-Hydroxy-2-methyl-2-butenyl 4-diphosphate + NADH + H+ -> DMAPP + H2O + NAD in the cytosol. (E)-4-hydroxy-3-methylbut-2-en-1-yl diphosphate reductase (EC 1.17.1.2), encoded by rgn:RGna_03785 or rob:CK5_25640.
- Isopentenyldiphosphate + DMAPP -> PPi + H+ + Geranyldiphosphate in the cytosol. (2E,6E)-farnesyl diphosphate synthetase (EC 2.5.1.1), encoded by rum:CK1_01950.
- Geranyldiphosphate + Isopentenyldiphosphate -> PPi + H+ + Farnesyldiphosphate in the cytosol. (2E,6E)-farnesyl diphosphate synthase (EC 2.5.1.10), encoded by rum:CK1_01950.
- Farnesyldiphosphate + 4 Isopentenyldiphosphate -> all-trans-Heptaprenyl diphosphate + 4 PPi + 4 H+ in the cytosol. Heppp Synthase (EC 2.5.1.30), encoded by rob:CK5_15590.
- Isopentenyldiphosphate + Farnesyldiphosphate -> Geranylgeranyl diphosphate + PPi + H+ in the cytosol. Trans,Trans-Farnesyl-Diphosphate:Isopentenyl-Diphosphate Farnesyltranstransferase (EC 2.5.1.29), encoded by rum:CK1_01950.
- NADPH + H+ + 1-Hydroxy-2-methyl-2-butenyl 4-diphosphate -> H2O + NADP + Isopentenyldiphosphate in the cytosol. (E)-4-hydroxy-3-methylbut-2-en-1-yl diphosphate reductase (EC 1.17.1.2), encoded by rgn:RGna_03785 or rob:CK5_25640.
- 7 Isopentenyldiphosphate + trans,trans,cis-Geranylgeranyl diphosphate -> 7 PPi + 7 H+ + Bactoprenyl diphosphate in the cytosol. Di-Trans,Poly-Cis-Decaprenyl-Diphosphate:Isopentenyl-Diphosphate (EC 2.5.1.31), encoded by rob:CK5_30120.

Genes: bpro:PMF13cell1_02713, rob:CK5_09870, rob:CK5_30120, rgn:RGna_03785, rob:CK5_25640, rob:CK5_30100, rob:CK5_03010, rob:CK5_13010, rob:CK5_15590, rum:CK1_01950